Path2Models BMID000000141025: Novobiocin biosynthesis
Organism: Buchnera aphidicola subsp. Cinara cedri (strain Cc)
1 reaction and 1 gene.
The model assigns no subsystems; reactions are grouped by the KEGG pathway of their KEGG reaction, so a group may be only a fragment of its pathway. Arrows are two-way because the pipeline did not curate directions.

reaction | equation | compartment | EC | gene rule | PMID
MNXR32524_i: L-tyrosine:2-oxoglutarate aminotransferase | 2-oxoglutarate + L-tyrosine zwitterion <-> 3-(4-hydroxyphenyl)pyruvate + L-glutamate | intracellular | 2.6.1.1, 2.6.1.5, 2.6.1.57, 2.6.1.9 | BCc_065 | -